Fructose and mannose metabolism in Chlorobium chlorochromatii (strain CaD3)
Subsystem of Path2Models BMID000000141417, a genome-scale metabolic model of Chlorobium chlorochromatii (strain CaD3). It holds 15 reactions and 25 genes.
The model assigns no subsystems; reactions are grouped by the KEGG pathway of their KEGG reaction, so a group may be only a fragment of its pathway. Arrows are two-way because the pipeline did not curate directions.

1. D-fructose-1,6-bisphosphate D-glyceraldehyde-3-phosphate-lyase (glycerone-phosphate-forming) (MNXR2184_i), EC 4.1.2.13
   D-fructofuranose 1,6-bisphosphate(4-) <-> D-glyceraldehyde 3-phosphate + glycerone phosphate  (intracellular)
   Genes: Cag_0728 or MetaCyc_GHBW_1656_MONOMER or MetaCyc_GHBW_743_MONOMER
   KEGG R01068, R01070

2. D-glyceraldehyde-3-phosphate aldose-ketose-isomerase (MNXR5115_i), EC 5.3.1.1
   glycerone phosphate <-> D-glyceraldehyde 3-phosphate  (intracellular)
   Genes: Cag_0497 or MetaCyc_GHBW_511_MONOMER
   KEGG R01015

3. D-Fructose 1-phosphate D-glyceraldehyde-3-phosphate-lyase (MNXR2185_i), EC 4.1.2.13
   D-glyceraldehyde + glycerone phosphate <-> D-fructofuranose 1-phosphate(2-)  (intracellular)
   Genes: Cag_0728 or MetaCyc_GHBW_1656_MONOMER or MetaCyc_GHBW_743_MONOMER
   KEGG R02568

4. Protein-N(pai)-phosphohistidine:sugar N(pai)-phosphotransferase (MNXR59461_i), EC 2.7.1.69
   2 H(+) + Protein histidine + D-fructofuranose 1-phosphate(2-) <-> beta-D-fructofuranose + Protein N(pi)-phospho-L-histidine  (intracellular)
   Genes: Cag_1468
   KEGG R03232

5. ATP:D-fructose 1-phosphotransferase (MNXR20480_i), EC 2.7.1.3
   H(+) + ADP + D-fructofuranose 1-phosphate(2-) <-> beta-D-fructofuranose + ATP  (intracellular)
   Genes: Cag_1468
   KEGG R00866

6. ATP:D-fructose-6-phosphate 1-phosphotransferase (MNXR39694_i), EC 2.7.1.11
   H(+) + D-fructofuranose 1,6-bisphosphate(4-) + ADP <-> ATP + beta-D-fructofuranose 6-phosphate(2-)  (intracellular)
   Genes: Cag_0879 or Cag_1780 or Cag_0602 or MetaCyc_GHBW_889_MONOMER or MetaCyc_GHBW_1795_MONOMER
   KEGG R00756, R04779

7. D-Fructose-1,6-bisphosphate 1-phosphohydrolase (MNXR39683_i), EC 3.1.3.11
   H2O + D-fructofuranose 1,6-bisphosphate(4-) <-> beta-D-fructofuranose 6-phosphate(2-) + phosphate  (intracellular)
   Genes: Cag_0602 or Cag_0879 or Cag_1780 or MetaCyc_GHBW_617_MONOMER
   KEGG R00762, R04780

8. D-mannose-6-phosphate aldose-ketose-isomerase (MNXR35641_i), EC 5.3.1.8
   beta-D-fructofuranose 6-phosphate(2-) <-> D-mannopyranose 6-phosphate(2-)  (intracellular)
   Genes: Cag_0518 or MetaCyc_GHBW_532_MONOMER
   KEGG R00772, R01819

9. D-mannose 6-phosphate 1,6-phosphomutase (MNXR4351_i), EC 5.4.2.8
   alpha-D-mannose 1-phosphate(2-) <-> D-mannopyranose 6-phosphate(2-)  (intracellular)
   Genes: Cag_0454 or MetaCyc_GHBW_463_MONOMER or MetaCyc_GHBW_485_MONOMER
   KEGG R01818

10. diphosphate:D-fructose-6-phosphate 1-phosphotransferase (MNXR39690_i), EC 2.7.1.90
   H(+) + D-fructofuranose 1,6-bisphosphate(4-) + phosphate <-> diphosphate(3-) + beta-D-fructofuranose 6-phosphate(2-)  (intracellular)
   Genes: Cag_0602 or Cag_0879 or Cag_1780
   KEGG R00764, R02073

11. GTP:alpha-D-mannose-1-phosphate guanylyltransferase (MNXR3412_i), EC 2.7.7.13
   H(+) + GTP + alpha-D-mannose 1-phosphate(2-) <-> diphosphate(3-) + GDP-alpha-D-mannose  (intracellular)
   Genes: Cag_0193 or Cag_0518 or Cag_1821 or MetaCyc_GHBW_201_MONOMER
   KEGG R00885

12. GDP-mannose 4,6-hydro-lyase (GDP-4-dehydro-6-deoxy-D-mannose-forming) (MNXR2783_i), EC 4.2.1.47
   H2O + GDP-4-dehydro-6-deoxy-alpha-D-mannose(2-) <-> GDP-alpha-D-mannose  (intracellular)
   Genes: Cag_0652 or MetaCyc_GHBW_669_MONOMER
   KEGG R00888

13. GDP:D-mannose-1-phosphate guanylyltransferase (MNXR55693_i), EC 2.7.7.22
   H(+) + GDP-alpha-D-mannose + phosphate <-> H(+) + GDP(2-) + alpha-D-mannose 1-phosphate(2-)  (intracellular)
   Genes: Cag_0193 or Cag_0518 or Cag_1821 or MetaCyc_GHBW_532_MONOMER or MetaCyc_GHBW_1836_MONOMER
   KEGG R00883

14. GDP-L-fucose:NADP+ 4-oxidoreductase (3,5-epimerizing) (MNXR2597_i), EC 1.1.1.271
   H(+) + GDP-4-dehydro-6-deoxy-alpha-D-mannose(2-) + NADPH <-> GDP-beta-L-fucose(2-) + NADP(+)  (intracellular)
   Genes: Cag_0651 or MetaCyc_GHBW_668_MONOMER
   KEGG R05692

15. R02438 (MNXR15054_i)
   L-rhamnofuranose <-> L-rhamnopyranose  (intracellular)
   KEGG R02438

Genes: Cag_0728, MetaCyc_GHBW_1656_MONOMER, MetaCyc_GHBW_743_MONOMER, Cag_0497, MetaCyc_GHBW_511_MONOMER, Cag_0879, Cag_1780, Cag_0602, MetaCyc_GHBW_889_MONOMER, MetaCyc_GHBW_1795_MONOMER, MetaCyc_GHBW_617_MONOMER, Cag_1468, Cag_0518, MetaCyc_GHBW_532_MONOMER, Cag_0454, MetaCyc_GHBW_463_MONOMER, MetaCyc_GHBW_485_MONOMER, Cag_0651, MetaCyc_GHBW_668_MONOMER, Cag_0652, MetaCyc_GHBW_669_MONOMER, Cag_0193, Cag_1821, MetaCyc_GHBW_201_MONOMER, MetaCyc_GHBW_1836_MONOMER